One subsystem of EMBL GEMs Bifidobacterium gallicum DSM 20093 LMG 11596, a genome-scale metabolic model of Bifidobacterium gallicum DSM 20093 LMG 11596: 4 reactions and 3 genes.
The model file names no subsystems; reactions are grouped by the subsystem or pathway that their identifiers have in BiGG, VMH, KEGG or MetaCyc, so a group may be only a fragment of its pathway.

1. Alpha amylase, EC 3.2.1.1
   Starch → Dextrin  (extracellular space)
   Genes: WP_052380771.1

2. Arabinose reductase, EC 1.1.1.2, 1.1.1.21
   L-Arabinose + H+ + Nicotinamide adenine dinucleotide phosphate - reduced ⇌ Nicotinamide adenine dinucleotide phosphate + L Arabinitol  (cytosol)
   Genes: WP_006294789.1

3. Methyl cis aconitase
   2-Methylcitrate ⇌ Methylisocitrate  (cytosol)

4. Maltodextrin glucosidase  dextrin
   2 H2O + Dextrin → 2 D-Glucose  (cytosol)
   Genes: WP_044084367.1

Genes: WP_052380771.1, WP_006294789.1, WP_044084367.1

Subsystem: Carbohydrates and related molecules